Nucleotide Salvage Pathway in an organism or community that the file does not name
Subsystem of SRR9206026.asm1 (Gibbons-Lab/2021_microbiome_course_data), a genome-scale metabolic model of an organism or community that the file does not name. It holds 119 reactions and 61 genes.
The model file names no subsystems; reactions are grouped by the subsystem or pathway that their identifiers have in BiGG, VMH, KEGG or MetaCyc, so a group may be only a fragment of its pathway.

1. 3'-nucleotidase (CMP) (periplasm) (3NTD4pp), EC 3.1.3.6
   3 CMP + H2O => Cytidine + Phosphate  (periplasm)
   Genes: k141_97_216

2. 3'-nucleotidase (AMP) (periplasm) (3NTD7pp), EC 3.1.3.6
   3 AMP + H2O => Adenosine + Phosphate  (periplasm)
   Genes: k141_97_216

3. Adenylate kinase (ADK1), EC 2.7.4.3
   AMP + ATP <=> 2 ADP  (cytosol)
   Genes: k141_45_202

4. Adentylate kinase (GTP) (ADK3), EC 2.7.4.10, 2.7.4.4
   AMP + GTP <=> ADP + GDP  (cytosol)
   Genes: k141_45_202

5. Adenylate cyclase (ADNCYC), EC 4.6.1.1
   ATP => CAMP + Diphosphate  (cytosol)

6. 3',5'-cyclic-nucleotide phosphodiesterase (PDE1), EC 3.1.4.17, 3.1.4.53
   CAMP + H2O => AMP + H+  (cytosol)
   Genes: k141_97_5

7. ADPribose diphosphatase (ADPRDP), EC 3.6.1.13
   ADPribose + H2O => AMP + 2 H+ + Alpha-D-Ribose 5-phosphate  (cytosol)
   Genes: k141_106_51

8. AMP nucleosidase (AMPN), EC 3.2.2.4
   AMP + H2O => Adenine + Alpha-D-Ribose 5-phosphate  (cytosol)
   Genes: k141_17_312

9. Adenine phosphoribosyltransferase (ADPT), EC 2.4.2.7, 2.4.2.8
   Adenine + 5-Phospho-alpha-D-ribose 1-diphosphate => AMP + Diphosphate  (cytosol)
   Genes: k141_102_13 or k141_126_81 or k141_17_2 or k141_45_203

10. Purine-nucleoside phosphorylase (Adenosine) (PUNP1), EC 2.4.2.1
   Adenosine + Phosphate <=> Adenine + Alpha-D-Ribose 1-phosphate  (cytosol)
   Genes: k141_15_27 or k141_47_41

11. Purine-nucleoside phosphorylase (Deoxyadenosine) (PUNP2), EC 2.4.2.1
   Deoxyadenosine + Phosphate <=> 2-Deoxy-D-ribose 1-phosphate + Adenine  (cytosol)
   Genes: k141_15_27 or k141_47_41

12. Deoxyuridine phosphorylase (DURIPP), EC 2.4.2.1, 2.4.2.2, 2.4.2.3, 2.4.2.4
   Deoxyuridine + Phosphate <=> 2-Deoxy-D-ribose 1-phosphate + Uracil  (cytosol)
   Genes: k141_15_27 or k141_47_41

13. Purine-nucleoside phosphorylase (Deoxyguanosine) (PUNP4), EC 2.4.2.1, 2.4.2.4
   Deoxyguanosine + Phosphate <=> 2-Deoxy-D-ribose 1-phosphate + Guanine  (cytosol)
   Genes: k141_15_27 or k141_47_41

14. Purine-nucleoside phosphorylase (Deoxyinosine) (PUNP6), EC 2.4.2.1, 2.4.2.4
   Deoxyinosine + Phosphate <=> 2-Deoxy-D-ribose 1-phosphate + Hypoxanthine  (cytosol)
   Genes: k141_15_27 or k141_47_41

15. Thymidine phosphorylase (TMDPP), EC 2.4.2.2, 2.4.2.4
   Phosphate + Thymidine <=> 2-Deoxy-D-ribose 1-phosphate + Thymine  (cytosol)
   Genes: k141_15_27

16. Hypoxanthine phosphoribosyltransferase (Hypoxanthine) (HXPRT), EC 2.4.2.8
   Hypoxanthine + 5-Phospho-alpha-D-ribose 1-diphosphate => IMP + Diphosphate  (cytosol)
   Genes: k141_45_203

17. 5'-nucleotidase (IMP) (NTD11), EC 3.1.3.5, 3.1.3.99
   H2O + IMP => Inosine + Phosphate  (cytosol)
   Genes: k141_97_216

18. Purine-nucleoside phosphorylase (Inosine) (PUNP5), EC 2.4.2.1, 2.4.2.15
   Inosine + Phosphate <=> Hypoxanthine + Alpha-D-Ribose 1-phosphate  (cytosol)
   Genes: k141_15_27 or k141_47_41

19. Purine-nucleoside phosphorylase (Guanosine) (PUNP3), EC 2.4.2.1, 2.4.2.15
   Guanosine + Phosphate <=> Guanine + Alpha-D-Ribose 1-phosphate  (cytosol)
   Genes: k141_15_27 or k141_47_41

20. Guanine deaminase (GUAD), EC 3.5.4.3
   Guanine + H2O + H+ => Ammonium + Xanthine  (cytosol)
   Genes: k141_102_131

21. Purine-nucleoside phosphorylase (Xanthosine) (PUNP7), EC 2.4.2.-, 2.4.2.1
   Phosphate + Xanthosine <=> Alpha-D-Ribose 1-phosphate + Xanthine  (cytosol)
   Genes: k141_15_27

22. Xanthine phosphoribosyltransferase (XPPT), EC 2.4.2.22, 2.4.2.8
   5-Phospho-alpha-D-ribose 1-diphosphate + Xanthine => Diphosphate + Xanthosine 5'-phosphate  (cytosol)
   Genes: k141_102_13 or k141_45_203

23. 5'-nucleotidase (XMP) (NTD10), EC 3.1.3.5
   H2O + Xanthosine 5'-phosphate => Phosphate + Xanthosine  (cytosol)
   Genes: k141_71_72 or k141_97_216

24. Guanine phosphoribosyltransferase (GUAPRT), EC 2.4.2.22, 2.4.2.7, 2.4.2.8
   Guanine + 5-Phospho-alpha-D-ribose 1-diphosphate => GMP + Diphosphate  (cytosol)
   Genes: k141_126_81 or k141_17_2 or k141_45_203

25. Guanylate kinase (GMP:ATP) (GK1), EC 2.7.4.8
   ATP + GMP <=> ADP + GDP  (cytosol)
   Genes: k141_18_38

26. 5'-nucleotidase (GMP) (NTD9), EC 3.1.3.5
   GMP + H2O => Guanosine + Phosphate  (cytosol)
   Genes: k141_131_117 or k141_71_72 or k141_97_216

27. Dihydrouracil dehydrogenase (NAD) (DURADx), EC 1.3.1.1
   5,6-dihydrouracil + NAD+ <=> H+ + NADH + Uracil  (cytosol)
   Genes: k141_95_84

28. Uracil phosphoribosyltransferase (UPPRT), EC 2.4.2.9
   5-Phospho-alpha-D-ribose 1-diphosphate + Uracil => Diphosphate + UMP  (cytosol)
   Genes: k141_12_32

29. 5'-nucleotidase (UMP) (NTD2), EC 3.1.3.5
   H2O + UMP => Phosphate + Uridine  (cytosol)
   Genes: k141_71_72 or k141_97_216

30. Uridine kinase  ATPUridine (URIK1), EC 2.7.1.213, 2.7.1.48
   ATP + Uridine => ADP + H+ + UMP  (cytosol)
   Genes: k141_102_246 or k141_71_110

31. UMP kinase (UMPK), EC 2.7.4.14, 2.7.4.22, 2.7.4.4
   ATP + UMP <=> ADP + UDP  (cytosol)
   Genes: k141_16_121 or k141_23_173 or k141_95_86 or (k141_16_121 and k141_23_173)

32. Uridine kinase (GTP:Uridine) (URIK2), EC 2.7.1.48
   GTP + Uridine => GDP + H+ + UMP  (cytosol)
   Genes: k141_102_246 or k141_71_110

33. Ap4A synthetase (AP4AS), EC 2.7.7
   2 ATP + H+ => P1,P4-Bis(5'-adenosyl) tetraphosphate + Diphosphate  (cytosol)
   Genes: k141_125_150 or k141_23_53

34. Ap4A hydrolase (AP4AH), EC 3.6.1.41
   P1,P4-Bis(5'-adenosyl) tetraphosphate + H2O => 2 ADP + 2 H+  (cytosol)

35. ATP amine hydrolysis (spontaneous) (ATPHs), EC 3.5.4.17, 3.5.4.18
   ATP + H2O + H+ => ITP + Ammonium  (cytosol)
   Genes: none (spontaneous)

36. Adentylate kinase (ITP) (ADK4)
   AMP + ITP <=> ADP + IDP  (cytosol)
   Genes: k141_45_202

37. Nucleoside-triphosphatase (ITP) (NTP10), EC 3.6.1.5
   H2O + ITP => H+ + IDP + Phosphate  (cytosol)
   Genes: k141_23_183

38. Nucleoside triphosphate pyrophosphorylase (itp) (NTPP9), EC 3.6.1.-, 3.6.1.8, 3.6.1.9
   H2O + ITP => H+ + IMP + Diphosphate  (cytosol)
   Genes: k141_17_155 or k141_95_34

39. Cytosine deaminase (CSND), EC 3.5.4.1
   Cytosine + H2O + H+ => Ammonium + Uracil  (cytosol)
   Genes: k141_23_165

40. Cytidylate kinase (CMP) (CYTK1), EC 2.7.4.14, 2.7.4.25
   ATP + CMP <=> ADP + CDP  (cytosol)
   Genes: k141_16_121 or k141_95_86

41. Nucleoside-diphosphate kinase (ATP:CDP) (NDPK3), EC 2.7.4.6
   ATP + CDP <=> ADP + CTP  (cytosol)
   Genes: k141_118_48 or k141_45_202

42. Nucleoside-triphosphatase (CTP) (NTP5), EC 3.6.1.15, 3.6.1.5
   CTP + H2O => CDP + H+ + Phosphate  (cytosol)
   Genes: k141_23_183

43. Pyruvate kinase(4) (PYK4), EC 2.7.1.40
   CDP + H+ + Phosphoenolpyruvate => CTP + Pyruvate  (cytosol)
   Genes: k141_78_75

44. Nucleoside triphosphate pyrophosphorylase (ctp) (NTPP4), EC 3.6.1.65, 3.6.1.8, 3.6.1.9
   CTP + H2O => CMP + H+ + Diphosphate  (cytosol)
   Genes: k141_95_34 or k141_97_259

45. Ribonucleoside triphosphate reductase  CTP (RNTR3), EC 1.17.4.2
   CTP + Reduced thioredoxin => DCTP + H2O + Oxidized thioredoxin  (cytosol)
   Genes: k141_16_238 or k141_23_145

46. DCTP deaminase (DCTPD), EC 3.5.4.13
   DCTP + H2O + H+ => DUTP + Ammonium  (cytosol)
   Genes: k141_95_100

47. DUTP diphosphatase (DUTPDP), EC 3.6.1.-, 3.6.1.23, 3.6.1.9
   DUTP + H2O => DUMP + H+ + Diphosphate  (cytosol)
   Genes: k141_42_15 or k141_95_34

48. 5'-nucleotidase (dUMP) (NTD1), EC 3.1.3.5, 3.1.3.89
   DUMP + H2O => Deoxyuridine + Phosphate  (cytosol)
   Genes: k141_131_117 or k141_71_72 or k141_97_216

49. Deoxyuridine kinase (ATP:Deoxyuridine) (DURIK1), EC 2.7.1.145, 2.7.1.21
   ATP + Deoxyuridine => ADP + DUMP + H+  (cytosol)
   Genes: k141_23_203

50. Thymidylate synthase (TMDS), EC 2.1.1.45
   DUMP + 5,10-Methylenetetrahydrofolate => 7,8-Dihydrofolate + DTMP  (cytosol)
   Genes: k141_16_143

51. DTMP kinase (DTMPK), EC 2.7.4.12, 2.7.4.13, 2.7.4.9
   ATP + DTMP <=> ADP + DTDP  (cytosol)

52. Nucleoside-diphosphate kinase (ATP:dTDP) (NDPK4), EC 2.7.4.6
   ATP + DTDP <=> ADP + DTTP  (cytosol)
   Genes: k141_118_48 or k141_45_202

53. Nucleoside triphosphate pyrophosphorylase (dttp) (NTPP7), EC 3.6.1.19, 3.6.1.9
   DTTP + H2O => DTMP + H+ + Diphosphate  (cytosol)
   Genes: k141_94_75 or k141_95_34

54. 5'-nucleotidase (dTMP) (NTD5), EC 3.1.3.35, 3.1.3.5, 3.1.3.89
   DTMP + H2O => Phosphate + Thymidine  (cytosol)
   Genes: k141_131_117 or k141_71_72 or k141_97_216

55. Thymidine kinase (ATP:thymidine) (TMDK1), EC 2.7.1.145, 2.7.1.21
   ATP + Thymidine => ADP + DTMP + H+  (cytosol)
   Genes: k141_23_203

56. Uridylate kinase (dUMP) (URIDK2r), EC 2.7.4.13, 2.7.4.4, 2.7.4.9
   ATP + DUMP <=> ADP + DUDP  (cytosol)
   Genes: k141_16_121 or k141_23_173

57. Nucleoside-diphosphate kinase (ATP:dUDP) (NDPK6), EC 2.7.4.6
   ATP + DUDP <=> ADP + DUTP  (cytosol)
   Genes: k141_118_48 or k141_45_202

58. Nucleoside-diphosphate kinase (ATP:dCDP) (NDPK7), EC 2.7.4.6
   ATP + DCDP <=> ADP + DCTP  (cytosol)
   Genes: k141_118_48 or k141_45_202

59. Nucleoside triphosphate pyrophosphorylase (dctp) (NTPP3), EC 3.6.1.12, 3.6.1.65, 3.6.1.9
   DCTP + H2O => DCMP + H+ + Diphosphate  (cytosol)
   Genes: k141_95_34 or k141_97_259

60. Cytidylate kinase (dCMP) (CYTK2), EC 2.7.4.13, 2.7.4.14, 2.7.4.25
   ATP + DCMP <=> ADP + DCDP  (cytosol)
   Genes: k141_16_121

61. 5'-nucleotidase (dCMP) (NTD3), EC 3.1.3.5, 3.1.3.89
   DCMP + H2O => Deoxycytidine + Phosphate  (cytosol)
   Genes: k141_131_117 or k141_71_72 or k141_97_216

62. Deoxycytidine deaminase (DCYTD), EC 3.5.4.5
   Deoxycytidine + H2O + H+ => Deoxyuridine + Ammonium  (cytosol)
   Genes: k141_94_205 or k141_95_100

63. Ribonucleoside-triphosphate reductase (CTP) (flavodoxin) (RNTR3c)
   CTP + Flavodoxin (reduced) - obsolete => DCTP + Flavodoxin (oxidized) - obsolete + H2O  (cytosol)
   Genes: k141_16_238 or (k141_102_136 and k141_16_238) or (k141_125_231 and k141_16_238)

64. Ribonucleoside-diphosphate reductase (CDP) (RNDR3), EC 1.17.4.1
   CDP + Reduced thioredoxin => DCDP + H2O + Oxidized thioredoxin  (cytosol)
   Genes: k141_102_208 or k141_131_103 or k141_18_14 or k141_23_145 or k141_23_83 or k141_86_10 or (k141_102_208 and k141_131_103) or (k141_131_103 and k141_23_145)

65. Diguanylate cyclase (DGUNC)
   2 GTP => Cyclic diguanosine monophosphate + 2 Diphosphate  (cytosol)
   Genes: k141_109_73 or k141_125_224 or k141_46_7 or k141_66_21 or k141_73_39

66. GTP diphosphohydrolase (GTPH1), EC 3.6.1.5
   GTP + 2 H2O => GMP + 2 H+ + 2 Phosphate  (cytosol)
   Genes: k141_97_222

67. GTP amine hydrolysis (spontaneous) (GTPHs)
   GTP + H2O + H+ => Ammonium + XTP  (cytosol)
   Genes: none (spontaneous)

68. Nucleoside triphosphate pyrophosphorylase (xtp) (NTPP11), EC 3.6.1.-, 3.6.1.66
   H2O + XTP => H+ + Diphosphate + Xanthosine 5'-phosphate  (cytosol)
   Genes: k141_17_155 or k141_95_34

69. Guanylate cyclase (GUACYC), EC 4.6.1.1, 4.6.1.2
   GTP => 3',5'-Cyclic GMP + Diphosphate  (cytosol)
   Genes: k141_125_224

70. 3',5'-cyclic-nucleotide phosphodiesterase (PDE4), EC 3.1.4.17, 3.1.4.35
   3',5'-Cyclic GMP + H2O => GMP + H+  (cytosol)
   Genes: k141_97_5

71. Linear diguanylate phosphodiesterase (LDGUNPD)
   5-Phosphoguanylyl(3->5)guanosine + H2O => 2 GMP + H+  (cytosol)

72. Nucleoside-diphosphate kinase (ATP:GDP) (NDPK1), EC 2.7.4.6
   ATP + GDP <=> ADP + GTP  (cytosol)
   Genes: k141_118_48 or k141_45_202

73. Nucleoside-diphosphate kinase (ATP:UDP) (NDPK2), EC 2.7.4.6
   ATP + UDP <=> ADP + UTP  (cytosol)
   Genes: k141_118_48 or k141_45_202

74. Nucleoside triphosphate pyrophosphorylase (utp) (NTPP8), EC 3.6.1.8, 3.6.1.9
   H2O + UTP => H+ + Diphosphate + UMP  (cytosol)
   Genes: k141_94_75 or k141_95_34

75. Ribonucleoside triphosphate reductase  UTP (RNTR4), EC 1.17.4.2
   Reduced thioredoxin + UTP => DUTP + H2O + Oxidized thioredoxin  (cytosol)
   Genes: k141_16_238 or k141_23_145

76. Ribonucleoside-triphosphate reductase (UTP) (flavodoxin) (RNTR4c)
   Flavodoxin (reduced) - obsolete + UTP => DUTP + Flavodoxin (oxidized) - obsolete + H2O  (cytosol)
   Genes: k141_16_238 or (k141_102_136 and k141_16_238) or (k141_125_231 and k141_16_238)

77. Nicotinate-nucleotide adenylyltransferase (NNATr), EC 2.7.7.1, 2.7.7.18
   ATP + H+ + Nicotinate D-ribonucleotide <=> Deamino-NAD+ + Diphosphate  (cytosol)
   Genes: k141_18_37

78. 5'-nucleotidase (XMP) (NTD10pp), EC 3.1.3.5
   H2O + Xanthosine 5'-phosphate => Phosphate + Xanthosine  (periplasm)
   Genes: k141_71_72

79. 5'-nucleotidase (dIMP) (periplasm) (NTD12pp)
   DIMP C10H12N4O7P + H2O => Deoxyinosine + Phosphate  (periplasm)
   Genes: k141_71_72

80. 5'-nucleotidase (dUMP) (NTD1pp), EC 3.1.3.5, 3.1.3.89
   DUMP + H2O => Deoxyuridine + Phosphate  (periplasm)
   Genes: k141_71_72

81. 5'-nucleotidase (UMP) (NTD2pp), EC 3.1.3.5
   H2O + UMP => Phosphate + Uridine  (periplasm)
   Genes: k141_71_72

82. 5'-nucleotidase (dCMP) (NTD3pp), EC 3.1.3.5, 3.1.3.89
   DCMP + H2O => Deoxycytidine + Phosphate  (periplasm)
   Genes: k141_71_72

83. 5'-nucleotidase (CMP) (NTD4), EC 3.1.3.5, 3.1.3.91
   CMP + H2O => Cytidine + Phosphate  (cytosol)
   Genes: k141_71_72 or k141_97_216

84. Cytidine deaminase (CYTD), EC 3.5.4.5
   Cytidine + H2O + H+ => Ammonium + Uridine  (cytosol)
   Genes: k141_94_205

85. ATP:cytidine 5'-phosphotransferase (CYTDK1), EC 2.7.1.213, 2.7.1.48
   ATP + Cytidine => ADP + CMP + H+  (cytosol)
   Genes: k141_102_246 or k141_71_110

86. Cytidine kinase (GTP) (CYTDK2), EC 2.7.1.213, 2.7.1.48
   Cytidine + GTP => CMP + GDP + H+  (cytosol)
   Genes: k141_102_246 or k141_71_110

87. 5'-nucleotidase (dTMP) (NTD5pp), EC 3.1.3.35, 3.1.3.5, 3.1.3.89
   DTMP + H2O => Phosphate + Thymidine  (periplasm)
   Genes: k141_71_72

88. 5'-nucleotidase (dAMP) (NTD6pp), EC 3.1.3.5, 3.1.3.89
   DAMP + H2O => Deoxyadenosine + Phosphate  (periplasm)
   Genes: k141_71_72

89. 5'-nucleotidase (AMP) (NTD7), EC 3.1.3.5
   AMP + H2O => Adenosine + Phosphate  (cytosol)
   Genes: k141_131_117 or k141_71_72 or k141_97_216

90. Adenosine deaminase (ADA), EC 3.5.4.4
   Adenosine + H2O + H+ => Inosine + Ammonium  (cytosol)
   Genes: k141_23_165

91. Adenosine kinase (ADNK1), EC 2.7.1.20, 2.7.1.74
   Adenosine + ATP => ADP + AMP + H+  (cytosol)
   Genes: k141_12_23 or k141_45_202

92. 5'-nucleotidase (dGMP) (NTD8pp), EC 3.1.3.5, 3.1.3.89
   DGMP + H2O => Deoxyguanosine + Phosphate  (periplasm)
   Genes: k141_71_72

93. Nucleoside-triphosphatase (GTP) (NTP3), EC 3.6.1.15, 3.6.1.5, 3.6.5.1, 3.6.5.2, 3.6.5.3, 3.6.5.4, 3.6.5.5, 3.6.5.6
   GTP + H2O => GDP + H+ + Phosphate  (cytosol)
   Genes: k141_127_62 or k141_23_183 or k141_23_191 or k141_42_71 or k141_97_177 or (k141_127_62 and k141_127_74 and k141_17_155 and k141_23_105)

94. Nucleoside triphosphate pyrophosphorylase (gtp) (NTPP2), EC 3.6.1.-, 3.6.1.8, 3.6.1.9
   GTP + H2O => GMP + H+ + Diphosphate  (cytosol)
   Genes: k141_106_51 or k141_95_34

95. Nucleoside triphosphate pyrophosphorylase (atp) (NTPP6), EC 3.6.1.8, 3.6.1.9
   ATP + H2O => AMP + H+ + Diphosphate  (cytosol)
   Genes: k141_95_34

96. Nucleoside triphosphate tripolyhydrolase (NTPTP2)
   GTP + H2O => Guanosine + Inorganic triphosphate  (cytosol)
   Genes: k141_42_16

97. Pyruvate kinase(2) (PYK2), EC 2.7.1.40
   H+ + Phosphoenolpyruvate + UDP => Pyruvate + UTP  (cytosol)
   Genes: k141_78_75

98. Pyruvate kinase(3) (PYK3), EC 2.7.1.40
   GDP + H+ + Phosphoenolpyruvate => GTP + Pyruvate  (cytosol)
   Genes: k141_78_75

99. Ribonucleoside-diphosphate reductase (ADP) (RNDR1), EC 1.17.4.1
   ADP + Reduced thioredoxin => DADP + H2O + Oxidized thioredoxin  (cytosol)
   Genes: k141_102_208 or k141_131_103 or k141_18_14 or k141_23_145 or k141_23_83 or k141_86_10 or (k141_102_208 and k141_131_103) or (k141_131_103 and k141_23_145)

100. Deoxyadenylate kinase (DADK), EC 2.7.4.11, 2.7.4.13, 2.7.4.3
   ATP + DAMP <=> ADP + DADP  (cytosol)
   Genes: k141_45_202

101. Nucleoside-diphosphate kinase (ATP:dADP) (NDPK8), EC 2.7.4.6
   ATP + DADP <=> ADP + DATP  (cytosol)
   Genes: k141_118_48 or k141_45_202

102. DATP amine hydrolysis (spontaneous) (DATPHs)
   DATP + H2O + H+ => DITP(4-) + Ammonium  (cytosol)
   Genes: none (spontaneous)

103. Nucleoside-triphosphatase (dITP) (NTP11)
   DITP(4-) + H2O => DIDP; 2'-deoxyinosine-5'-diphosphate(3-) + H+ + Phosphate  (cytosol)
   Genes: k141_17_155

104. Nucleoside triphosphate pyrophosphorylase (ditp) (NTPP10), EC 3.6.1.-, 3.6.1.66
   DITP(4-) + H2O => DIMP C10H12N4O7P + H+ + Diphosphate  (cytosol)
   Genes: k141_17_155 or k141_95_34

105. 5'-nucleotidase (dIMP) (NTD12)
   DIMP C10H12N4O7P + H2O => Deoxyinosine + Phosphate  (cytosol)
   Genes: k141_131_117 or k141_97_216

106. Nucleoside triphosphate pyrophosphorylase (datp) (NTPP5), EC 3.6.1.19, 3.6.1.9
   DATP + H2O => DAMP + H+ + Diphosphate  (cytosol)
   Genes: k141_95_34

107. 5'-nucleotidase (dAMP) (NTD6), EC 3.1.3.5, 3.1.3.89
   DAMP + H2O => Deoxyadenosine + Phosphate  (cytosol)
   Genes: k141_131_117 or k141_71_72 or k141_97_216

108. Deoxyadenosine deaminase (DADA), EC 3.5.4.4
   Deoxyadenosine + H2O + H+ => Deoxyinosine + Ammonium  (cytosol)
   Genes: k141_23_165

109. Ribonucleoside-diphosphate reductase (GDP) (RNDR2), EC 1.17.4.1
   GDP + Reduced thioredoxin => DGDP + H2O + Oxidized thioredoxin  (cytosol)
   Genes: k141_102_208 or k141_131_103 or k141_18_14 or k141_23_145 or k141_23_83 or k141_86_10 or (k141_102_208 and k141_131_103) or (k141_131_103 and k141_23_145)

110. Deoxyguanylate kinase (dGMP:ATP) (DGK1), EC 2.7.4.12, 2.7.4.13, 2.7.4.8
   ATP + DGMP <=> ADP + DGDP  (cytosol)
   Genes: k141_18_38

111. Nucleoside-diphosphate kinase (ATP:dGDP) (NDPK5), EC 2.7.4.6
   ATP + DGDP <=> ADP + DGTP  (cytosol)
   Genes: k141_118_48 or k141_45_202

112. Nucleoside triphosphate pyrophosphorylase (dgtp) (NTPP1), EC 3.6.1.-, 3.6.1.19, 3.6.1.9
   DGTP + H2O => DGMP + H+ + Diphosphate  (cytosol)
   Genes: k141_106_51 or k141_95_34

113. 5'-nucleotidase (dGMP) (NTD8), EC 3.1.3.5, 3.1.3.89
   DGMP + H2O => Deoxyguanosine + Phosphate  (cytosol)
   Genes: k141_131_117 or k141_71_72 or k141_97_216

114. Nucleoside triphosphate tripolyhydrolase (NTPTP1), EC 3.1.5.1
   DGTP + H2O => Deoxyguanosine + Inorganic triphosphate  (cytosol)
   Genes: k141_42_16

115. Ribonucleoside-diphosphate reductase (UDP) (RNDR4), EC 1.17.4.1
   Reduced thioredoxin + UDP => DUDP + H2O + Oxidized thioredoxin  (cytosol)
   Genes: k141_102_208 or k141_131_103 or k141_18_14 or k141_23_145 or k141_23_83 or k141_86_10 or (k141_102_208 and k141_131_103) or (k141_131_103 and k141_23_145)

116. Ribonucleoside triphosphate reductase  ATP (RNTR1), EC 1.17.4.2
   ATP + Reduced thioredoxin => DATP + H2O + Oxidized thioredoxin  (cytosol)
   Genes: k141_16_238 or k141_23_145

117. Ribonucleoside-triphosphate reductase (ATP) (flavodoxin) (RNTR1c)
   ATP + Flavodoxin (reduced) - obsolete => DATP + Flavodoxin (oxidized) - obsolete + H2O  (cytosol)
   Genes: k141_16_238 or (k141_102_136 and k141_16_238) or (k141_125_231 and k141_16_238)

118. Ribonucleoside triphosphate reductase  GTP (RNTR2), EC 1.17.4.2
   GTP + Reduced thioredoxin => DGTP + H2O + Oxidized thioredoxin  (cytosol)
   Genes: k141_16_238 or k141_23_145

119. Ribonucleoside-triphosphate reductase (GTP) (flavodoxin) (RNTR2c)
   Flavodoxin (reduced) - obsolete + GTP => DGTP + Flavodoxin (oxidized) - obsolete + H2O  (cytosol)
   Genes: k141_16_238 or (k141_102_136 and k141_16_238) or (k141_125_231 and k141_16_238)